Sphingolipid metabolism - Leuconostoc mesenteroides KFRI-MG
KEGG pathway lmk00600
Organism: Leuconostoc mesenteroides KFRI-MG (Prokaryotes > Bacteria > Bacilli > Leuconostoc)
Projected from a reference pathway through KEGG orthologs, so not all of it need apply to this organism.
Class: Metabolism > Lipid metabolism

Reactions
Digalactosylceramide => Galactosylceramide. Digalactosylceramide + H2O <=> Galactosylceramide + D-Galactose (R04019, EC 3.2.1.22). Catalysed by alpha-galactosidase: LMES_0802.
Lactosylceramide => Glucosylceramide. Lactosylceramide + H2O <=> Glucosylceramide + D-Galactose (R03355, EC 3.2.1.23). Catalysed by beta-galactosidase: LMES_1098.
alpha-D-Galactosyl-(1->4)-beta-D-galactosyl-(1->4)-beta-D-glucosyl-(1<->1)-ceramide => Lactosylceramide. alpha-D-Galactosyl-(1->4)-beta-D-galactosyl-(1->4)-beta-D-glucosyl-(1<->1)-ceramide + H2O <=> D-Galactose + Lactosylceramide (R03618, EC 3.2.1.22). Catalysed by alpha-galactosidase: LMES_0802.
